Lysine biosynthesis - Cellulomonas sp. PSBB021
KEGG pathway cez00300
Organism: Cellulomonas sp. PSBB021 (Prokaryotes > Bacteria > Actinomycetota > Cellulomonas)
Derived from the reference map by orthology, which does not show that the pathway is active here.
Class: Metabolism > Amino acid metabolism

Lysine biosynthesis, succinyl-DAP pathway, aspartate => lysine (module M00016, complete in this genome):
1) L-Aspartate => 4-Phospho-L-aspartate. ATP + L-Aspartate <=> ADP + 4-Phospho-L-aspartate (R00480, EC 2.7.2.4). Catalysed by aspartate kinase: CBP52_11510.
2) 4-Phospho-L-aspartate => L-Aspartate 4-semialdehyde. L-Aspartate 4-semialdehyde + Orthophosphate + NADP+ <=> 4-Phospho-L-aspartate + NADPH + H+ (R02291, EC 1.2.1.11). Catalysed by aspartate-semialdehyde dehydrogenase: CBP52_11505.
3) L-Aspartate 4-semialdehyde => (2S,4S)-4-Hydroxy-2,3,4,5-tetrahydrodipicolinate. L-Aspartate 4-semialdehyde + Pyruvate <=> (2S,4S)-4-Hydroxy-2,3,4,5-tetrahydrodipicolinate + H2O (R10147, EC 4.3.3.7). Catalysed by 4-hydroxy-tetrahydrodipicolinate synthase: CBP52_03010.
4) (2S,4S)-4-Hydroxy-2,3,4,5-tetrahydrodipicolinate => 2,3,4,5-Tetrahydrodipicolinate. 2,3,4,5-Tetrahydrodipicolinate + NAD+ + H2O <=> (2S,4S)-4-Hydroxy-2,3,4,5-tetrahydrodipicolinate + NADH + H+ (R04198, EC 1.17.1.8). Catalysed by 4-hydroxy-tetrahydrodipicolinate reductase: CBP52_02970. Alternatively: 2,3,4,5-Tetrahydrodipicolinate + NADP+ + H2O <=> (2S,4S)-4-Hydroxy-2,3,4,5-tetrahydrodipicolinate + NADPH + H+ (R04199, EC 1.17.1.8). Catalysed by 4-hydroxy-tetrahydrodipicolinate reductase: CBP52_02970.
5) 2,3,4,5-Tetrahydrodipicolinate => N-Succinyl-2-L-amino-6-oxoheptanedioate. Succinyl-CoA + 2,3,4,5-Tetrahydrodipicolinate + H2O <=> CoA + N-Succinyl-2-L-amino-6-oxoheptanedioate (R04365, EC 2.3.1.117). Catalysed by 2,3,4,5-tetrahydropyridine-2,6-dicarboxylate N-succinyltransferase: CBP52_00355.
6) N-Succinyl-2-L-amino-6-oxoheptanedioate <=> N-Succinyl-LL-2,6-diaminoheptanedioate. N-Succinyl-LL-2,6-diaminoheptanedioate + 2-Oxoglutarate <=> N-Succinyl-2-L-amino-6-oxoheptanedioate + L-Glutamate (R04475, EC 2.6.1.17). Catalysed by acetylornithine/N-succinyldiaminopimelate aminotransferase: argD (CBP52_03585); N-succinyldiaminopimelate aminotransferase: CBP52_00640.
7) N-Succinyl-LL-2,6-diaminoheptanedioate => LL-2,6-Diaminoheptanedioate. N-Succinyl-LL-2,6-diaminoheptanedioate + H2O <=> Succinate + LL-2,6-Diaminoheptanedioate (R02734, EC 3.5.1.18). Catalysed by succinyl-diaminopimelate desuccinylase: CBP52_00365.
8) LL-2,6-Diaminoheptanedioate <=> meso-2,6-Diaminoheptanedioate (R02735, EC 5.1.1.7). Catalysed by diaminopimelate epimerase: CBP52_03150.
9) meso-2,6-Diaminoheptanedioate => L-Lysine. meso-2,6-Diaminoheptanedioate <=> L-Lysine + CO2 (R00451, EC 4.1.1.20). Catalysed by diaminopimelate decarboxylase: CBP52_00775.

Further reactions:
- 2-Oxoadipate <=> L-2-Aminoadipate. L-2-Aminoadipate + 2-Oxoglutarate <=> 2-Oxoadipate + L-Glutamate (R01939, EC 2.6.1.39). Catalysed by 2-aminoadipate transaminase: CBP52_13855.
- meso-2,6-Diaminoheptanedioate => UDP-N-acetylmuramoyl-L-alanyl-gamma-D-glutamyl-meso-2,6-diaminopimelate. ATP + UDP-N-acetylmuramoyl-L-alanyl-D-glutamate + meso-2,6-Diaminoheptanedioate <=> ADP + Orthophosphate + UDP-N-acetylmuramoyl-L-alanyl-gamma-D-glutamyl-meso-2,6-diaminopimelate (R02788, EC 6.3.2.13). Catalysed by UDP-N-acetylmuramoyl-L-alanyl-D-glutamate--2,6-diaminopimelate ligase: CBP52_03325.
- UDP-N-acetylmuramoyl-L-alanyl-gamma-D-glutamyl-meso-2,6-diaminopimelate => UDP-N-acetylmuramoyl-L-alanyl-D-glutamyl-6-carboxy-L-lysyl-D-alanyl-D-alanine. ATP + UDP-N-acetylmuramoyl-L-alanyl-gamma-D-glutamyl-meso-2,6-diaminopimelate + D-Alanyl-D-alanine <=> ADP + Orthophosphate + UDP-N-acetylmuramoyl-L-alanyl-D-glutamyl-6-carboxy-L-lysyl-D-alanyl-D-alanine (R04617, EC 6.3.2.10). Catalysed by UDP-N-acetylmuramoyl-tripeptide--D-alanyl-D-alanine ligase: CBP52_03330.
- L-Homoserine <=> L-Aspartate 4-semialdehyde. L-Homoserine + NAD+ <=> L-Aspartate 4-semialdehyde + NADH + H+ (R01773, EC 1.1.1.3). Catalysed by homoserine dehydrogenase: CBP52_00780.
- L-Homoserine <=> L-Aspartate 4-semialdehyde. L-Homoserine + NADP+ <=> L-Aspartate 4-semialdehyde + NADPH + H+ (R01775, EC 1.1.1.3). Catalysed by homoserine dehydrogenase: CBP52_00780.

Modules complete in this genome:
- Lysine biosynthesis, succinyl-DAP pathway, aspartate => lysine (M00016)
